refData_noConstraints (opencobra/cobratoolbox): genome-scale metabolic model of Homo sapiens
File refData_noConstraints.mat in the GitHub repository opencobra/cobratoolbox.
The file attaches 20 equations to neighbouring reactions; they are shown with the reactions that they have in BiGG.

The model has 7440 reactions, 5063 metabolites and 2140 genes. Metabolites by compartment: cytosol 1878, mitochondrion 754, extracellular space 642, endoplasmic reticulum 570, peroxisome 435, Golgi apparatus 317, lysosome 302, nucleus 165.

Subsystems (reactions, genes):
- Transport, extracellular: 1550, 255
- Fatty acid oxidation: 869, 91
- Exchange/demand reaction: 742, 18
- Transport, mitochondrial: 309, 33
- Eicosanoid metabolism: 257, 93
- Nucleotide interconversion: 177, 118
- Unassigned: 173, 97
- Transport, endoplasmic reticular: 161, 10
- Bile acid synthesis: 128, 44
- Transport, peroxisomal: 126, 10
- Fatty acid synthesis: 126, 24
- Tyrosine metabolism: 121, 61
- N-glycan synthesis: 108, 36
- Transport, lysosomal: 107, 29
- Miscellaneous: 88, 74
- Sphingolipid metabolism: 83, 50
- Vitamin A metabolism: 81, 32
- Transport, golgi apparatus: 78, 12
- Steroid metabolism: 76, 43
- Keratan sulfate degradation: 75, 11
- Glycerophospholipid metabolism: 74, 77
- Arachidonic acid metabolism: 73, 47
- Tryptophan metabolism: 70, 51
- Urea cycle: 69, 26
- Transport, nuclear: 65, 0
- Inositol phosphate metabolism: 64, 60
- Phosphatidylinositol phosphate metabolism: 63, 44
- Cholesterol metabolism: 62, 30
- Keratan sulfate synthesis: 59, 21
- Folate metabolism: 59, 15
- Androgen and estrogen synthesis and metabolism: 57, 34
- R group synthesis: 50, 0
- Blood group synthesis: 46, 11
- Chondroitin synthesis: 45, 41
- Chondroitin sulfate degradation: 44, 10
- Valine, leucine, and isoleucine metabolism: 42, 37
- Arginine and Proline Metabolism: 41, 35
- Glycolysis/gluconeogenesis: 40, 79
- Pentose phosphate pathway: 39, 22
- Purine catabolism: 38, 32
- Glycine, serine, alanine and threonine metabolism: 37, 26
- Methionine and cysteine metabolism: 37, 32
- Pyrimidine catabolism: 35, 29
- Starch and sucrose metabolism: 33, 28
- Pyruvate metabolism: 32, 40
- Aminosugar metabolism: 31, 30
- Vitamin D metabolism: 29, 3
- Tetrahydrobiopterin metabolism: 27, 15
- Fructose and mannose metabolism: 27, 31
- Heparan sulfate degradation: 27, 6
- Lysine metabolism: 25, 32
- Xenobiotics metabolism: 25, 28
- Vitamin E metabolism: 24, 3
- Linoleate metabolism: 24, 17
- NAD metabolism: 23, 22
- Citric acid cycle: 20, 28
- CoA synthesis: 20, 11
- Pyrimidine synthesis: 19, 15
- N-glycan degradation: 16, 15
- Selenoamino acid metabolism: 16, 22
- Alanine and aspartate metabolism: 16, 15
- Glutathione metabolism: 16, 25
- Vitamin C metabolism: 16, 13
- Histidine metabolism: 16, 23
- Cytochrome metabolism: 15, 16
- O-glycan synthesis: 15, 23
- Glutamate metabolism: 15, 20
- Glyoxylate and dicarboxylate metabolism: 15, 30
- Ubiquinone synthesis: 14, 4
- Heme synthesis: 14, 8
- Glycosphingolipid metabolism: 14, 5
- Propanoate metabolism: 13, 22
- Purine synthesis: 13, 6
- Triacylglycerol synthesis: 13, 29
- beta-Alanine metabolism: 12, 22
- Biotin metabolism: 12, 2
- Galactose metabolism: 12, 19
- Dietary fiber binding: 12, 0
- Vitamin B6 metabolism: 11, 4
- Oxidative phosphorylation: 10, 101
- Phenylalanine metabolism: 10, 14
- Limonene and pinene degradation: 9, 15
- Taurine and hypotaurine metabolism: 8, 6
- C5-branched dibasic acid metabolism: 8, 3
- Vitamin B2 metabolism: 7, 9
- ROS detoxification: 7, 4
- CoA catabolism: 6, 11
- Thiamine metabolism: 6, 2
- Squalene and cholesterol synthesis: 6, 7
- Alkaloid synthesis: 5, 5
- Nucleotide sugar metabolism: 5, 2
- Hyaluronan metabolism: 5, 7
- Butanoate metabolism: 3, 9
- Nucleotide salvage pathway: 3, 2
- Heme degradation: 3, 5
- Vitamin B12 metabolism: 3, 1
- D-alanine metabolism: 3, 3
- Cysteine Metabolism: 3, 4
- Stilbene, coumarine and lignin synthesis: 2, 2
- Lipoate metabolism: 2, 0

Biomass reaction Generic human biomass reaction: 20.6508 Water [cytosol] + 20.7045 ATP [cytosol] + 0.385872 L-glutamate(1-) [cytosol] + 0.352607 L-aspartate(1-) [cytosol] + 0.036117 GTP [cytosol] + 0.279425 L-asparagine [cytosol] + 0.505626 L-alanine [cytosol] + 0.046571 L-cysteine [cytosol] + 0.325996 L-glutamine [cytosol] + 0.538891 Glycine [cytosol] + 0.392525 L-serine [cytosol] + 0.31269 L-threonine [cytosol] + 0.592114 L-lysinium(1+) [cytosol] + 0.35926 L-argininium(1+) [cytosol] + 0.153018 L-methionine [cytosol] + 0.023315 1-phosphatidyl-1D-myo-inositol(1-) [cytosol] + 0.039036 CTP [cytosol] + 0.154463 Phosphatidylcholine [cytosol] + 0.055374 phosphatidylethanolamine [cytosol] + 0.020401 cholesterol [cytosol] + 0.002914 phosphatidylglycerol(1-) [cytosol] + 0.011658 cardiolipin [cytosol] + 0.053446 UTP [cytosol] + 0.009898 dGTP [nucleus] + 0.009442 dCTP [nucleus] + 0.013183 dATP [nucleus] + 0.013091 dTTP [nucleus] + 0.275194 D-Glucose 6-phosphate [cytosol] + 0.126406 L-histidine [cytosol] + 0.159671 L-tyrosine [cytosol] + 0.286078 L-isoleucine [cytosol] + 0.545544 L-leucine [cytosol] + 0.013306 L-tryptophan [cytosol] + 0.259466 L-phenylalanine [cytosol] + 0.412484 L-proline [cytosol] + 0.005829 phosphatidylserine [cytosol] + 0.017486 sphingomyelin betaine [cytosol] + 0.352607 L-valine [cytosol] => 20.6508 ADP [cytosol] + 20.6508 proton [cytosol] + 20.6508 hydrogenphosphate [cytosol]